Fatty acid elongation in Frischella perrara
Subsystem of KBase model GCF_000807275.1, a genome-scale metabolic model of Frischella perrara. It holds 6 reactions and 2 genes.
The model file names no subsystems; reactions are grouped by the subsystem or pathway that their identifiers have in BiGG, VMH, KEGG or MetaCyc, so a group may be only a fragment of its pathway.

1. Hexanoyl-CoA:acetyl-CoA C-acyltransferase (rxn03248_c0), EC 2.3.1.16
   Acetyl-CoA + Hexanoyl-CoA <-> CoA + 3-Oxooctanoyl-CoA  (cytosol)
   Genes: FPB0191_RS03365 and FPB0191_RS02985

2. Octanoyl-CoA:acetyl-CoA C-acyltransferase (rxn02680_c0), EC 2.3.1.16
   Acetyl-CoA + Octanoyl-CoA <-> CoA + 3-Oxodecanoyl-CoA  (cytosol)
   Genes: FPB0191_RS03365 and FPB0191_RS02985

3. myristoyl-CoA:acetylCoA C-myristoyltransferase (rxn02804_c0), EC 2.3.1.155, 2.3.1.16
   Acetyl-CoA + Myristoyl-CoA <-> CoA + 3-Oxopalmitoyl-CoA  (cytosol)
   Genes: FPB0191_RS03365 and FPB0191_RS02985

4. Decanoyl-CoA:acetyl-CoA C-acyltransferase (rxn03243_c0), EC 2.3.1.16
   Acetyl-CoA + Decanoyl-CoA <-> CoA + 3-Oxododecanoyl-CoA  (cytosol)
   Genes: FPB0191_RS03365 and FPB0191_RS02985

5. butanoyl-CoA:acetyl-CoA C-butanoyltransferase (rxn00874_c0), EC 2.3.1.16, 2.3.1.9
   Acetyl-CoA + Butyryl-CoA <-> CoA + 3-Oxohexanoyl-CoA  (cytosol)
   Genes: (FPB0191_RS03365 and FPB0191_RS02985) or (FPB0191_RS03365 and FPB0191_RS02985)

6. Lauroyl-CoA:acetyl-CoA C-acyltransferase (rxn06510_c0), EC 2.3.1.16
   Acetyl-CoA + Lauroyl-CoA <-> CoA + 3-Oxotetradecanoyl-CoA  (cytosol)
   Genes: FPB0191_RS03365 and FPB0191_RS02985